Cardiolipin Biosynthesis CL(13:0/15:0/i-16:0/18:0) (SMP0226099)

Organism: Homo sapiens
Category: Metabolite Pathway / Metabolic

Summary:
Cardiolipin (CL) is an important component of the inner mitochondrial membrane where it constitutes about 20% of the total lipid composition. It is essential for the optimal function of numerous enzymes that are involved in mitochondrial energy metabolism (Wikipedia). Cardiolipin biosynthesis occurs mainly in the mitochondria, but there also exists an alternative synthesis route for CDP-diacylglycerol that takes place in the endoplasmic reticulum. This second route may supplement this pathway. All membrane-localized enzymes are coloured dark green in the image. First, dihydroxyacetone phosphate (or glycerone phosphate) from glycolysis is used by the cytosolic enzyme glycerol-3-phosphate dehydrogenase [NAD(+)] to synthesize sn-glycerol 3-phosphate. Second, the mitochondrial outer membrane enzyme glycerol-3-phosphate acyltransferase esterifies an acyl-group to the sn-1 position of sn-glycerol 3-phosphate to form 1-acyl-sn-glycerol 3-phosphate (lysophosphatidic acid or LPA). Third, the enzyme 1-acyl-sn-glycerol-3-phosphate acyltransferase converts LPA into phosphatidic acid (PA or 1,2-diacyl-sn-glycerol 3-phosphate) by esterifying an acyl-group to the sn-2 position of the glycerol backbone. PA is then transferred to the inner mitochondrial membrane to continue cardiolipin synthesis. Fourth, magnesium-dependent phosphatidate cytidylyltransferase catalyzes the conversion of PA into CDP-diacylglycerol. Fifth, CDP-diacylglycerol--glycerol-3-phosphate 3-phosphatidyltransferase synthesizes phosphatidylglycerophosphate (PGP). Sixth, phosphatidylglycerophosphatase and protein-tyrosine phosphatase dephosphorylates PGP to form phosphatidylglycerol (PG). Last, cardiolipin synthase catalyzes the synthesis of cardiolipin by transferring a phosphatidyl group from a second CDP-diacylglycerol to PG. It requires a divalent metal cation cofactor.

References:
PMID 16678169, PMID 21173190, PMID 22409430, PMID 16460752, PMID 24549054, PMID 7772607, PMID 14702039, PMID 17974005